One subsystem of AGORA2 Salmonella enterica subsp enterica serovar Agona str 06 O 05, a genome-scale metabolic model of Salmonella enterica subsp enterica serovar Agona str 06 O 05, version 2.01: 29 reactions and 59 genes.

1. alpha-D-mannosyl-3-phosphoglycerate phosphohydrolase
   2-(alpha-D-Mannosyl)-3-phosphoglycerate + H2O <=> H+ + 2(alpha-D-Mannosyl)-D-glycerate + phosphate  (cytosol)
   Genes: WP_000127031.1

2. D-Fructose 2-phosphate phosphatase
   beta-D-Fructose 2-phosphate + H2O <=> D-Fructose + H+ + phosphate  (cytosol)
   Genes: WP_000830109.1

3. Hexokinase (D-Fructose:ATP), EC 2.7.1.1, 2.7.1.4
   ATP + D-Fructose => ADP + D-Fructose 6-phosphate + H+  (cytosol)
   Genes: WP_001219283.1 or SA06_RS21630

4. ADP:D-fructose-6-phosphate 1-phosphotransferase
   ADP + D-Fructose 6-phosphate <=> AMP + D-Fructose 1,6-bisphosphate + H+  (cytosol)
   Genes: WP_001520529.1 or SA06_RS22780 or SA06_RS25455 or WP_000350272.1 or WP_000844730.1

5. mannitol-1-phosphate 5-dehydrogenase, EC 1.1.1.17
   D-Mannitol 1-phosphate + NAD+ <=> D-Fructose 6-phosphate + H+ + NADH  (cytosol)
   Genes: (SA06_RS11240 or WP_031602417.1) or (SA06_RS11240 or WP_031602417.1)

6. Mannose-6-Phosphate Isomerase, EC 5.3.1.8
   D-Mannose 6-phosphate <=> D-Fructose 6-phosphate  (cytosol)
   Genes: SA06_RS21650 or SA06_RS19620 or WP_001170625.1 or SA06_RS19725 or SA06_RS14215

7. sorbitol-6-phosphate dehydrogenase, EC 1.1.1.140
   NAD+ + D-Sorbitol 6-phosphate <=> D-Fructose 6-phosphate + H+ + NADH  (cytosol)
   Genes: SA06_RS07285 or SA06_RS07285

8. Ketohexokinase, EC 2.7.1.3
   ATP + D-Fructose => ADP + D-Fructose 1-phosphate + H+  (cytosol)
   Genes: SA06_RS11940

9. D-Fructose 1-Phosphate D-Glyceraldehyde-3-Phosphate-Lyase, EC 4.1.2.13
   D-Fructose 1-phosphate <=> Dihydroxyacetone phosphate + D-Glyceraldehyde  (cytosol)
   Genes: SA06_RS08440

10. L-fuculose 1-phosphate aldolase, EC 4.1.2.17
   L-Fuculose 1-phosphate <=> Dihydroxyacetone phosphate + (S)-lactaldehyde  (cytosol)
   Genes: SA06_RS07990 or SA06_RS11440

11. Rhamnulose-1-phosphate aldolase, EC 4.1.2.19
   L-Rhamnulose 1-phosphate <=> Dihydroxyacetone phosphate + (S)-lactaldehyde  (cytosol)
   Genes: SA06_RS21520 or WP_001179685.1

12. Triokinase, EC 2.7.1.28
   ATP + D-Glyceraldehyde => ADP + Glyceraldehyde 3-phosphate + H+  (cytosol)
   Genes: SA06_RS15465 or WP_000706331.1 or SA06_RS07920 or WP_000706487.1 or SA06_RS18275 or WP_000706369.1

13. xylose isomerase, EC 5.3.1.5
   D-glucose <=> D-Fructose  (cytosol)
   Genes: (SA06_RS11105 or WP_001149561.1) or (WP_000790027.1 or SA06_RS13955)

14. ATP:erythritol 4-phosphotransferase
   ATP + Erythritol <=> ADP + D-Erythritol 4-phosphate  (cytosol)
   Genes: SA06_RS21725 or WP_000136808.1

15. Fructose-2, 6-Bisphosphate 2-Phosphatase, EC 3.1.3.46
   beta-D-fructofuranose 2,6-bisphosphate(4-) + H2O => D-Fructose 6-phosphate + phosphate  (cytosol)
   Genes: SA06_RS15615 or SA06_RS21820 or SA06_RS23945

16. L-fucose isomerase, EC 5.3.1.25
   L-fucose <=> L-fuculose  (cytosol)
   Genes: WP_000724126.1 or SA06_RS08000

17. L-fuculokinase, EC 2.7.1.51
   ATP + L-fuculose => ADP + L-Fuculose 1-phosphate + H+  (cytosol)
   Genes: WP_000806795.1 or SA06_RS08005

18. Fucokinase, EC 2.7.1.52
   ATP + L-fucose => ADP + L-Fucose 1-phosphate + H+  (cytosol)
   Genes: WP_000091249.1 or SA06_RS20810

19. Mannose-1-Phosphate Guanylyltransferase (GDP), EC 2.7.7.22
   GDP + H+ + D-Mannose 1-phosphate => GDP-alpha-D-mannose(2-) + phosphate  (cytosol)
   Genes: (SA06_RS19620 or SA06_RS19725) or (SA06_RS19620 or SA06_RS19725)

20. GDP-D-Mannose Dehydratase, EC 4.2.1.47
   GDP-alpha-D-mannose(2-) => GDP-4-dehydro-6-deoxy-alpha-D-mannose(2-) + H2O  (cytosol)
   Genes: SA06_RS19600 or WP_000048160.1

21. GDP-L-Fucose Synthase, EC 1.1.1.271
   GDP-4-dehydro-6-deoxy-alpha-D-mannose(2-) + H+ + NADPH => GDP-L-fucose(2-) + NADP+  (cytosol)
   Genes: SA06_RS19605

22. Alpha-galactosidase (EC 3.2.1.22)
   H2O + mannotriose (beta-1,4) <=> D-Galactose + Melibiose  (cytosol)
   Genes: SA06_RS11335

23. mannitol:NAD+ 1-oxidoreductase
   D-Mannitol + NAD+ <=> H+ + D-Mannose + NADH  (cytosol)
   Genes: WP_000965537.1

24. Hexokinase (D-Mannose:ATP), EC 2.7.1.1, 2.7.1.7
   ATP + D-Mannose => ADP + H+ + D-Mannose 6-phosphate  (cytosol)

25. Phosphomannomutase, EC 5.4.2.8
   D-Mannose 1-phosphate <=> D-Mannose 6-phosphate  (cytosol)
   Genes: SA06_RS19625 or WP_001103634.1 or SA06_RS19730

26. L-rhamnose isomerase, EC 5.3.1.14
   L-Rhamnose <=> L-Rhamnulose  (cytosol)
   Genes: (SA06_RS21525 or WP_000211462.1) or (SA06_RS21525 or WP_000211462.1)

27. rhamnulokinase, EC 2.7.1.5
   ATP + L-Rhamnulose => ADP + H+ + L-Rhamnulose 1-phosphate  (cytosol)
   Genes: SA06_RS21530 or WP_000143953.1

28. D-Sorbitol Dehydrogenase (D-Fructose Producing), EC 1.1.1.14, 1.1.1.15
   NAD+ + D-glucitol => D-Fructose + H+ + NADH  (cytosol)

29. salicylaldehyde:NAD+ oxidoreductase
   H2O + NAD+ + Salicylaldehyde <=> 2 H+ + NADH + Salicylic acid, o-Hydroxybenzoic acid  (cytosol)
   Genes: WP_001289141.1 or WP_000799940.1 or SA06_RS10530

Subsystem: Fructose and mannose metabolism